De Novo Triacylglycerol Biosynthesis TG(16:1(9Z)/20:3(8Z,11Z,14Z)/22:2(13Z,16Z)) (SMP0089725, PW090745)

Organism: Rattus norvegicus
Category: Metabolic

Reactions and transport
1. NADH + Dihydroxyacetone phosphate + Hydrogen Ion => NAD + Glycerol 3-phosphate; enzyme: Glycerol-3-phosphate dehydrogenase [NAD(+)], cytoplasmic (Gpd1l)
2. Palmitoleyl-CoA + Glycerol 3-phosphate => Coenzyme A + LPA(16:1(9Z)/0:0); enzyme: Glycerol-3-phosphate acyltransferase 2, mitochondrial (Gpat2)
3. Transport: LPA(16:1(9Z)/0:0) [Mitochondrial Outer Membrane] => LPA(16:1(9Z)/0:0) [Endoplasmic Reticulum Membrane]
4. LPA(16:1(9Z)/0:0) + Dihomo-gamma-Linolenoyl-CoA => Coenzyme A + PA(16:1(9Z)/20:3(8Z,11Z,14Z)); enzyme: 1-acylglycerol-3-phosphate O-acyltransferase 1
5. Water + PA(16:1(9Z)/20:3(8Z,11Z,14Z)) => Phosphate + DG(16:1(9Z)/20:3(8Z,11Z,14Z)/0:0); enzyme: Lipin 2
6. Docosadienoyl-CoA + DG(16:1(9Z)/20:3(8Z,11Z,14Z)/0:0) => Coenzyme A + TG(16:1(9Z)/20:3(8Z,11Z,14Z)/22:2(13Z,16Z)); enzyme: Diacylglycerol O-acyltransferase (Dgat1)

Linked pathways
Glycolysis via Dihydroxyacetone phosphate

Proteins
Glycerol-3-phosphate dehydrogenase [NAD(+)] (Gpd1l, D3ZAP9); Glycerol-3-phosphate acyltransferase 2, mitochondrial (Gpat2, D3ZI76); 1-acylglycerol-3-phosphate O-acyltransferase 1; Lipin 2; Diacylglycerol O-acyltransferase 1 (Dgat1, Q9ERM3)

Metabolites
Coenzyme A; DG(16:1(9Z)/20:3(8Z,11Z,14Z)/0:0); Dihomo-gamma-Linolenoyl-CoA; Dihydroxyacetone phosphate; Docosadienoyl-CoA; Glycerol 3-phosphate; Hydrogen Ion; LPA(16:1(9Z)/0:0); NAD; NADH; PA(16:1(9Z)/20:3(8Z,11Z,14Z)); Palmitoleyl-CoA; Phosphate; TG(16:1(9Z)/20:3(8Z,11Z,14Z)/22:2(13Z,16Z)); Water

Summary
A triglyceride (TG, triacylglycerol, TAG, or triacylglyceride) is an ester derived from glycerol and three fatty acids. Triglycerides are the main constituents of body fat in humans and other animals, as well as vegetable fat. They are also present in the blood to enable the bidirectional transference of adipose fat and blood glucose from the liver, and are a major component of human skin oils (Wikipedia). De novo biosynthesis of triglycerides is also known as the phosphatidic acid pathway, and it is mainly associated with the liver and adipose tissue. All membrane-localized enzymes are coloured dark green in the image. First, dihydroxyacetone phosphate (or glycerone phosphate) from glycolysis is used by the cytosolic enzyme glycerol-3-phosphate dehydrogenase [NAD(+)] to synthesize sn-glycerol 3-phosphate. Second, the mitochondrial outer membrane enzyme glycerol-3-phosphate acyltransferase esterifies an acyl-group to the sn-1 position of sn-glycerol 3-phosphate to form 1-acyl-sn-glycerol 3-phosphate (lysophosphatidic acid or LPA). The next three steps are localized to the endoplasmic reticulum membrane. The enzyme 1-acyl-sn-glycerol-3-phosphate acyltransferase converts LPA into phosphatidic acid (1,2-diacyl-sn-glycerol 3-phosphate) by esterifying an acyl-group to the sn-2 position of the glycerol backbone. Next, magnesium-dependent phosphatidate phosphatase catalyzes the conversion of phosphatidic acid into diacylglycerol. Last, the enzyme diacylglycerol O-acyltransferase synthesizes triacylglycerol from diacylglycerol and a fatty acyl-CoA.